One subsystem of AGORA2 Enterococcus faecalis TX0043, a genome-scale metabolic model of Enterococcus faecalis TX0043, version 2.01: 5 reactions and 9 genes.

1. CMP-N-acetylneuraminate:alpha-N-acetylneuraminyl-2,3-beta-D-galactoside alpha-2,8-N-acetylneuraminyltransferase
   CMP-N-acetyl-beta-neuraminate(2-) + alpha-N-acetylneuraminosyl-(2->3)-beta-D-galactosyl-(1->4)-beta-D-glucosylceramide(1-) <-> CMP + GD3 + H+  (cytosol)
   Genes: HMPREF9503_RS05830

2. CMP-N-acetylneuraminate:alpha-N-acetylneuraminyl-2,3-beta-D-galactoside alpha-2,8-N-acetylneuraminyltransferase
   alpha-N-Acetylneuraminyl-2,3-beta-D-galactosyl-R + CMP-N-acetyl-beta-neuraminate(2-) <-> alpha-N-Acetylneuraminyl-2,8-alpha-N-acetylneuraminyl-2,3-beta-D- galactosyl-R + CMP + H+  (cytosol)
   Genes: HMPREF9503_RS05830

3. Acylneuraminyl hydrolase
   N-acetylneuraminate + GT1b <-> GQ1 + H2O  (cytosol)
   Genes: WP_002388949.1 or HMPREF9503_RS10415 or HMPREF9503_RS03345 or HMPREF9503_RS06015 or HMPREF9503_RS03370

4. Acylneuraminyl hydrolase
   N-acetylneuraminate + D-galactosyl-N-acylsphingosine + H+ <-> N-Acetylneuraminyl-Galactosylceramide + H2O  (cytosol)
   Genes: WP_002388949.1 or HMPREF9503_RS03370 or HMPREF9503_RS10415 or HMPREF9503_RS03345 or HMPREF9503_RS06015

5. D-Galactosyl-N-acetyl-D-galactosaminyl-(N-acetylneuraminyl)-D- galactosyl-D-glucosylceramide galactohydrolase
   ganglioside GM1 + H2O <-> N-Acetyl-D-galactosaminyl-1,4-beta-N-acetylneuraminyl-2,3-alpha-D- galactosyl-1,4-beta-D-glucosylceramide + D-Galactose  (cytosol)
   Genes: WP_033591507.1 or HMPREF9503_RS09450 or WP_002357247.1

Genes: HMPREF9503_RS05830, WP_002388949.1, HMPREF9503_RS10415, HMPREF9503_RS03345, HMPREF9503_RS06015, HMPREF9503_RS03370, WP_033591507.1, HMPREF9503_RS09450, WP_002357247.1

Subsystem: N-glycan degradation